Pathway: Metabolic pathways - Streptomyces lydicus A02 (part 2 of 9)
KEGG pathway sld01100
Organism: Streptomyces lydicus A02 (Prokaryotes > Bacteria > Actinomycetota > Streptomyces)
Derived from the reference map by orthology, which does not show that the pathway is active here.

Cobalamin biosynthesis, cobyrinate a,c-diamide => cobalamin (module M00122, complete in this genome):
(7) N1-(5-Phospho-alpha-D-ribosyl)-5,6-dimethylbenzimidazole <=> alpha-Ribazole. N1-(5-Phospho-alpha-D-ribosyl)-5,6-dimethylbenzimidazole + H2O <=> alpha-Ribazole + Orthophosphate (R04594, EC 3.1.3.73). Catalysed by ribonuclease H / adenosylcobalamin/alpha-ribazole phosphatase: T261_5791.
(8) Adenosine-GDP-cobinamide + alpha-Ribazole <=> Cobamide coenzyme. Cobamide coenzyme + GMP <=> Adenosine-GDP-cobinamide + alpha-Ribazole (R05223, EC 2.7.8.26). Catalysed by adenosylcobinamide-GDP ribazoletransferase: T261_5996.

Gluconeogenesis, oxaloacetate => fructose-6P (module M00003, complete in this genome):
(1) Oxaloacetate <=> Phosphoenolpyruvate. GTP + Oxaloacetate <=> GDP + Phosphoenolpyruvate + CO2 (R00431, EC 4.1.1.32). Catalysed by phosphoenolpyruvate carboxykinase (GTP): T261_3055. Alternatively: ITP + Oxaloacetate <=> IDP + Phosphoenolpyruvate + CO2 (R00726, EC 4.1.1.32). Catalysed by phosphoenolpyruvate carboxykinase (GTP): T261_3055.
(2) Phosphoenolpyruvate <=> 2-Phospho-D-glycerate. Reaction R00658 (T261_4994, T261_8548), as in step 9 of module M00001.
(3) 2-Phospho-D-glycerate <=> 3-Phospho-D-glycerate. Reaction R01518 (T261_3487, T261_7010), as in step 8 of module M00001.
(4) 3-Phospho-D-glycerate <=> 3-Phospho-D-glyceroyl phosphate. Reaction R01512 (T261_6234), as in step 7 of module M00001.
(5) 3-Phospho-D-glyceroyl phosphate <=> D-Glyceraldehyde 3-phosphate. Reaction R01061 (T261_06467, T261_7497), as in step 6 of module M00001.
(6) D-Glyceraldehyde 3-phosphate <=> Glycerone phosphate. Reaction R01015 (T261_6235), as in step 5 of module M00001.
(7) Glycerone phosphate + D-Glyceraldehyde 3-phosphate <=> D-Fructose 1,6-bisphosphate. Reaction R01068 (T261_1255, T261_4396), as in step 4 of module M00001.
(8) D-Fructose 1,6-bisphosphate <=> D-Fructose 6-phosphate. D-Fructose 1,6-bisphosphate + H2O <=> D-Fructose 6-phosphate + Orthophosphate (R00762, EC 3.1.3.11). Catalysed by fructose-1,6-bisphosphatase II: T261_2991.

C5 isoprenoid biosynthesis, non-mevalonate pathway (module M00096, complete in this genome):
(1) D-Glyceraldehyde 3-phosphate + Pyruvate <=> 1-Deoxy-D-xylulose 5-phosphate. Pyruvate + D-Glyceraldehyde 3-phosphate <=> 1-Deoxy-D-xylulose 5-phosphate + CO2 (R05636, EC 2.2.1.7). Catalysed by 1-deoxy-D-xylulose-5-phosphate synthase: T261_1201, T261_2042.
(2) 1-Deoxy-D-xylulose 5-phosphate <=> 2-C-Methyl-D-erythritol 4-phosphate. 2-C-Methyl-D-erythritol 4-phosphate + NADP+ <=> 1-Deoxy-D-xylulose 5-phosphate + NADPH + H+ (R05688, EC 1.1.1.267). Catalysed by 1-deoxy-D-xylulose-5-phosphate reductoisomerase: T261_2393.
(3) 2-C-Methyl-D-erythritol 4-phosphate <=> 4-(Cytidine 5'-diphospho)-2-C-methyl-D-erythritol. 2-C-Methyl-D-erythritol 4-phosphate + CTP <=> 4-(Cytidine 5'-diphospho)-2-C-methyl-D-erythritol + Diphosphate (R05633, EC 2.7.7.60). Catalysed by 2-C-methyl-D-erythritol 4-phosphate cytidylyltransferase: T261_3479.
(4) 4-(Cytidine 5'-diphospho)-2-C-methyl-D-erythritol <=> 2-Phospho-4-(cytidine 5'-diphospho)-2-C-methyl-D-erythritol. 4-(Cytidine 5'-diphospho)-2-C-methyl-D-erythritol + ATP <=> 2-Phospho-4-(cytidine 5'-diphospho)-2-C-methyl-D-erythritol + ADP (R05634, EC 2.7.1.148). Catalysed by 4-diphosphocytidyl-2-C-methyl-D-erythritol kinase: T261_4940.
(5) 2-Phospho-4-(cytidine 5'-diphospho)-2-C-methyl-D-erythritol <=> 2-C-Methyl-D-erythritol 2,4-cyclodiphosphate. 2-Phospho-4-(cytidine 5'-diphospho)-2-C-methyl-D-erythritol <=> 2-C-Methyl-D-erythritol 2,4-cyclodiphosphate + CMP (R05637, EC 4.6.1.12). Catalysed by 2-C-methyl-D-erythritol 2,4-cyclodiphosphate synthase: T261_3478.
(6) 2-C-Methyl-D-erythritol 2,4-cyclodiphosphate <=> 1-Hydroxy-2-methyl-2-butenyl 4-diphosphate. 2-C-Methyl-D-erythritol 2,4-cyclodiphosphate + 2 Reduced ferredoxin <=> 1-Hydroxy-2-methyl-2-butenyl 4-diphosphate + H2O + 2 Oxidized ferredoxin (R08689, EC 1.17.7.1). Catalysed by (E)-4-hydroxy-3-methylbut-2-enyl-diphosphate synthase: T261_2391. Alternatively: 1-Hydroxy-2-methyl-2-butenyl 4-diphosphate + H2O + Oxidized flavodoxin <=> 2-C-Methyl-D-erythritol 2,4-cyclodiphosphate + Reduced flavodoxin (R10859, EC 1.17.7.3). Catalysed by (E)-4-hydroxy-3-methylbut-2-enyl-diphosphate synthase: T261_2391.
(7) 1-Hydroxy-2-methyl-2-butenyl 4-diphosphate <=> Isopentenyl diphosphate. 1-Hydroxy-2-methyl-2-butenyl 4-diphosphate + 2 Reduced ferredoxin + 2 H+ <=> Isopentenyl diphosphate + 2 Oxidized ferredoxin + H2O (R05884, EC 1.17.7.4). Catalysed by 4-hydroxy-3-methylbut-2-en-1-yl diphosphate reductase: T261_2985.
(8) Isopentenyl diphosphate <=> Dimethylallyl diphosphate (R01123, EC 5.3.3.2). Catalysed by isopentenyl-diphosphate Delta-isomerase: T261_1215.

Type II polyketide backbone biosynthesis, acyl-CoA + malonyl-CoA => polyketide (module M00778, complete in this genome):
(1) Malonyl-CoA <=> 3,5,7,9,11,13,15-Heptaoxo-hexadecanoyl-[acp]. 8 Malonyl-CoA + Acyl-carrier protein <=> 3,5,7,9,11,13,15-Heptaoxo-hexadecanoyl-[acp] + 8 CO2 + 8 CoA (R09258, EC 2.3.1.-). Catalysed by minimal PKS ketosynthase (KS/KS alpha): T261_0018, T261_6830; minimal PKS chain-length factor (CLF/KS beta): T261_0019, T261_6831; minimal PKS acyl carrier protein: T261_0020, T261_6832.
(2) 3,5,7,9,11,13,15-Heptaoxo-hexadecanoyl-[acp] <=> 7,9,12-Octaketide intermediate 1 (R09259). Catalysed by minimal PKS ketosynthase (KS/KS alpha): T261_0018, T261_6830; minimal PKS chain-length factor (CLF/KS beta): T261_0019, T261_6831; minimal PKS acyl carrier protein: T261_0020, T261_6832.
(3) 7,9,12-Octaketide intermediate 1 <=> 7,9,12-Octaketide intermediate 2. 7,9,12-Octaketide intermediate 1 + NADPH + H+ <=> 7,9,12-Octaketide intermediate 2 + NADP+ (R09262, EC 1.1.1.-). Catalysed by ketoreductase: T261_6833.
(4) 7,9,12-Octaketide intermediate 2 <=> 7,9,12-Octaketide intermediate 3. 7,9,12-Octaketide intermediate 2 <=> 7,9,12-Octaketide intermediate 3 + 2 H2O (R09265, EC 4.2.1.-). Catalysed by aromatase: T261_6834.
(5) 7,9,12-Octaketide intermediate 3 <=> Octaketide bicyclic intermediate. 7,9,12-Octaketide intermediate 3 <=> Octaketide bicyclic intermediate + H2O (R09305, EC 4.-.-.-). Catalysed by cyclase: T261_6529.
(6) From the substrate of step 1: Malonamoyl-[acyl-carrier protein] + Malonyl-CoA <=> 18-Carbamoyl-3,5,7,9,11,13,15,17-octaoxooctadecanoyl-[acp]. Malonamoyl-[acyl-carrier protein] + 8 Malonyl-CoA <=> 18-Carbamoyl-3,5,7,9,11,13,15,17-octaoxooctadecanoyl-[acp] + 8 CO2 + 8 CoA (R11516, EC 2.3.1.260). Catalysed by minimal PKS ketosynthase (KS/KS alpha): T261_0018, T261_6830; minimal PKS chain-length factor (CLF/KS beta): T261_0019, T261_6831; minimal PKS acyl carrier protein: T261_0020, T261_6832.
(7) 18-Carbamoyl-3,5,7,9,11,13,15,17-octaoxooctadecanoyl-[acp] <=> C-9 Reduced nonaketamide. 18-Carbamoyl-3,5,7,9,11,13,15,17-octaoxooctadecanoyl-[acp] + NADPH + H+ <=> C-9 Reduced nonaketamide + NADP+ (R06642, EC 1.1.1.-). Catalysed by ketoreductase: T261_6833.
(8) C-9 Reduced nonaketamide <=> Nonaketamide monocyclic intermediate. Reaction R09187. No gene is listed for this step.
(9) Nonaketamide monocyclic intermediate <=> Nonaketamide tricyclic intermediate. Reaction R09188. No gene is listed for this step.
(10) From the substrate of step 6: Malonyl-CoA <=> 3,5,7,9,11,13,15,17,19-Nonaoxo-eicosanoyl-[acp]. 10 Malonyl-CoA + Acyl-carrier protein <=> 3,5,7,9,11,13,15,17,19-Nonaoxo-eicosanoyl-[acp] + 10 CO2 + 10 CoA (R06643, EC 2.3.1.235, 2.3.1.-). Catalysed by minimal PKS ketosynthase (KS/KS alpha): T261_0018, T261_6830; minimal PKS chain-length factor (CLF/KS beta): T261_0019, T261_6831; minimal PKS acyl carrier protein: T261_0020, T261_6832.
(11) 3,5,7,9,11,13,15,17,19-Nonaoxo-eicosanoyl-[acp] <=> 7,9,12-Decaketide intermediate 1. Reaction R09260. No gene is listed for this step.
(12) 7,9,12-Decaketide intermediate 1 <=> 7,9,12-Decaketide intermediate 2. 7,9,12-Decaketide intermediate 1 + NADPH + H+ <=> 7,9,12-Decaketide intermediate 2 + NADP+ (R09263, EC 1.1.1.-). Catalysed by ketoreductase: T261_6833.
(13) 7,9,12-Decaketide intermediate 2 <=> 7,9,12-Decaketide intermediate 3. Reaction R09266. No gene is listed for this step.
(14) 7,9,12-Decaketide intermediate 3 <=> Deoxynogalonate. Reaction R09325. No gene is listed for this step.
(15) From the product of step 10: 3,5,7,9,11,13,15,17,19-Nonaoxo-eicosanoyl-[acp] <=> 7,12-Decaketide intermediate 1. Reaction R09268. No gene is listed for this step.
(16) 7,12-Decaketide intermediate 1 <=> Decaketide tricyclic intermediate. Reaction R09350. No gene is listed for this step.
(17) From the product of step 10: 3,5,7,9,11,13,15,17,19-Nonaoxo-eicosanoyl-[acp] <=> 9,14-Decaketide intermediate 1. Reaction R09269. No gene is listed for this step.

Heme biosynthesis, bacteria, glutamyl-tRNA => coproporphyrin III => heme (module M00926, complete in this genome):
(1) L-Glutamyl-tRNA(Glu) <=> (S)-4-Amino-5-oxopentanoate. L-Glutamyl-tRNA(Glu) + NADPH + H+ <=> (S)-4-Amino-5-oxopentanoate + tRNA(Glu) + NADP+ (R04109, EC 1.2.1.70). Catalysed by glutamyl-tRNA reductase: T261_4501.
(2) (S)-4-Amino-5-oxopentanoate <=> 5-Aminolevulinate. 5-Aminolevulinate <=> (S)-4-Amino-5-oxopentanoate (R02272, EC 5.4.3.8). Catalysed by glutamate-1-semialdehyde 2,1-aminomutase: T261_4531, T261_7986.
(3) 5-Aminolevulinate <=> Porphobilinogen. 2 5-Aminolevulinate <=> Porphobilinogen + 2 H2O (R00036, EC 4.2.1.24). Catalysed by porphobilinogen synthase: T261_4504.
(4) Porphobilinogen <=> Hydroxymethylbilane. 4 Porphobilinogen + H2O <=> Hydroxymethylbilane + 4 Ammonia (R00084, EC 2.5.1.61). Catalysed by hydroxymethylbilane synthase: T261_4502, T261_7363.
(5) Hydroxymethylbilane <=> Uroporphyrinogen III. Hydroxymethylbilane <=> Uroporphyrinogen III + H2O (R03165, EC 4.2.1.75). Catalysed by uroporphyrinogen-III synthase: T261_5143; uroporphyrinogen III methyltransferase / synthase: T261_4503.
(6) Uroporphyrinogen III <=> Coproporphyrinogen III. Uroporphyrinogen III <=> Coproporphyrinogen III + 4 CO2 (R03197, EC 4.1.1.37). Catalysed by uroporphyrinogen decarboxylase: T261_2034.
(7) Coproporphyrinogen III <=> Coproporphyrin III. Coproporphyrinogen III + 3 Oxygen <=> Coproporphyrin III + 3 Hydrogen peroxide (R04178, EC 1.3.3.15). Catalysed by protoporphyrinogen/coproporphyrinogen III oxidase: T261_2028.
(8) Coproporphyrin III <=> Fe-coproporphyrin III. Fe-coproporphyrin III + 2 H+ <=> Coproporphyrin III + Fe2+ (R11329, EC 4.99.1.9). Catalysed by protoporphyrin/coproporphyrin ferrochelatase: T261_2169.
(9) Fe-coproporphyrin III <=> Heme. Fe-coproporphyrin III + 2 Hydrogen peroxide <=> Heme + 2 CO2 + 4 H2O (R11522, EC 1.3.98.5). Catalysed by hydrogen peroxide-dependent heme synthase: T261_2027.

Deoxyribonucleotide biosynthesis, ADP/GDP/CDP/UDP => dATP/dGTP/dCTP/dUTP (module M00053, complete in this genome):
(1) ADP <=> dADP. dADP + Thioredoxin disulfide + H2O <=> Thioredoxin + ADP (R02017, EC 1.17.4.1). Catalysed by ribonucleoside-diphosphate reductase alpha chain: T261_2280, T261_2820; ribonucleoside-diphosphate reductase beta chain: T261_2821.
(2) dADP <=> dATP. ATP + dADP <=> ADP + dATP (R01137, EC 2.7.4.6). Catalysed by nucleoside-diphosphate kinase: T261_5460.
(3) New starting compound: GDP <=> dGDP. dGDP + Thioredoxin disulfide + H2O <=> GDP + Thioredoxin (R02019, EC 1.17.4.1). Catalysed by ribonucleoside-diphosphate reductase alpha chain: T261_2280, T261_2820; ribonucleoside-diphosphate reductase beta chain: T261_2821.
(4) dGDP <=> dGTP. ATP + dGDP <=> ADP + dGTP (R01857, EC 2.7.4.6). Catalysed by nucleoside-diphosphate kinase: T261_5460.
(5) New starting compound: CDP <=> dCDP. dCDP + Thioredoxin disulfide + H2O <=> Thioredoxin + CDP (R02024, EC 1.17.4.1). Catalysed by ribonucleoside-diphosphate reductase alpha chain: T261_2280, T261_2820; ribonucleoside-diphosphate reductase beta chain: T261_2821.
(6) dCDP <=> dCTP. ATP + dCDP <=> ADP + dCTP (R02326, EC 2.7.4.6). Catalysed by nucleoside-diphosphate kinase: T261_5460.
(7) New starting compound: UDP <=> dUDP. dUDP + Thioredoxin disulfide + H2O <=> Thioredoxin + UDP (R02018, EC 1.17.4.1). Catalysed by ribonucleoside-diphosphate reductase alpha chain: T261_2280, T261_2820; ribonucleoside-diphosphate reductase beta chain: T261_2821.
(8) dUDP <=> dUTP. ATP + dUDP <=> ADP + dUTP (R02331, EC 2.7.4.6). Catalysed by nucleoside-diphosphate kinase: T261_5460.

Siroheme biosynthesis, glutamyl-tRNA => siroheme (module M00846, complete in this genome):
(1) L-Glutamyl-tRNA(Glu) <=> (S)-4-Amino-5-oxopentanoate. Reaction R04109 (T261_4501), as in step 1 of module M00926.
(2) (S)-4-Amino-5-oxopentanoate <=> 5-Aminolevulinate. Reaction R02272 (T261_4531, T261_7986), as in step 2 of module M00926.
(3) 5-Aminolevulinate <=> Porphobilinogen. Reaction R00036 (T261_4504), as in step 3 of module M00926.
(4) Porphobilinogen <=> Hydroxymethylbilane. Reaction R00084 (T261_4502, T261_7363), as in step 4 of module M00926.
(5) Hydroxymethylbilane <=> Uroporphyrinogen III. Reaction R03165 (T261_5143, T261_4503), as in step 5 of module M00926.
(6) Uroporphyrinogen III <=> Precorrin 2. 2 S-Adenosyl-L-methionine + Uroporphyrinogen III <=> 2 S-Adenosyl-L-homocysteine + Precorrin 2 (R03194, EC 2.1.1.107). Catalysed by uroporphyrin-III C-methyltransferase / precorrin-2 dehydrogenase / sirohydrochlorin ferrochelatase: T261_6695; uroporphyrinogen III methyltransferase / synthase: T261_4503.
(7) Precorrin 2 <=> Sirohydrochlorin. Precorrin 2 + NAD+ <=> Sirohydrochlorin + NADH + H+ (R03947, EC 1.3.1.76). Catalysed by uroporphyrin-III C-methyltransferase / precorrin-2 dehydrogenase / sirohydrochlorin ferrochelatase: T261_6695.
(8) Sirohydrochlorin <=> Siroheme. Siroheme + 2 H+ <=> Fe2+ + Sirohydrochlorin (R02864, EC 4.99.1.4). Catalysed by uroporphyrin-III C-methyltransferase / precorrin-2 dehydrogenase / sirohydrochlorin ferrochelatase: T261_6695.

Shikimate pathway, phosphoenolpyruvate + erythrose-4P => chorismate (module M00022, complete in this genome):
(1) Phosphoenolpyruvate + D-Erythrose 4-phosphate <=> 2-Dehydro-3-deoxy-D-arabino-heptonate 7-phosphate. Phosphoenolpyruvate + D-Erythrose 4-phosphate + H2O <=> 2-Dehydro-3-deoxy-D-arabino-heptonate 7-phosphate + Orthophosphate (R01826, EC 2.5.1.54). Catalysed by 3-deoxy-7-phosphoheptulonate synthase: T261_0686, T261_6051.
(2) 2-Dehydro-3-deoxy-D-arabino-heptonate 7-phosphate <=> 3-Dehydroquinate. 2-Dehydro-3-deoxy-D-arabino-heptonate 7-phosphate <=> 3-Dehydroquinate + Orthophosphate (R03083, EC 4.2.3.4). Catalysed by 3-dehydroquinate synthase: T261_6762.
(3) 3-Dehydroquinate <=> 3-Dehydroshikimate. 3-Dehydroquinate <=> 3-Dehydroshikimate + H2O (R03084, EC 4.2.1.10). Catalysed by 3-dehydroquinate dehydratase II: T261_6763; 3-dehydroquinate dehydratase / shikimate dehydrogenase: T261_7742.
(4) 3-Dehydroshikimate <=> Shikimate. Shikimate + NADP+ <=> 3-Dehydroshikimate + NADPH + H+ (R02413, EC 1.1.1.25). Catalysed by 3-dehydroquinate dehydratase / shikimate dehydrogenase: T261_7742.
(5) Shikimate <=> Shikimate 3-phosphate. ATP + Shikimate <=> ADP + Shikimate 3-phosphate (R02412, EC 2.7.1.71). Catalysed by shikimate kinase: T261_6761.
(6) Shikimate 3-phosphate <=> 5-O-(1-Carboxyvinyl)-3-phosphoshikimate. Phosphoenolpyruvate + Shikimate 3-phosphate <=> Orthophosphate + 5-O-(1-Carboxyvinyl)-3-phosphoshikimate (R03460, EC 2.5.1.19). Catalysed by 3-phosphoshikimate 1-carboxyvinyltransferase: T261_2832.
(7) 5-O-(1-Carboxyvinyl)-3-phosphoshikimate <=> Chorismate. 5-O-(1-Carboxyvinyl)-3-phosphoshikimate <=> Chorismate + Orthophosphate (R01714, EC 4.2.3.5). Catalysed by chorismate synthase: T261_6760.

Glyoxylate cycle (module M00012, complete in this genome):
(1) Acetyl-CoA + Oxaloacetate <=> Citrate. Reaction R00351 (T261_3326, T261_5334), as in step 1 of module M00009.
(2) Citrate <=> cis-Aconitate. Reaction R01325 (T261_2052), as in step 2 of module M00009.
(3) cis-Aconitate <=> Isocitrate. Reaction R01900 (T261_2052), as in step 2 of module M00009.
(4) Isocitrate <=> Glyoxylate. Isocitrate <=> Succinate + Glyoxylate (R00479, EC 4.1.3.1). Catalysed by isocitrate/methylisocitrate lyase: T261_7513.
(5) Acetyl-CoA + Glyoxylate <=> (S)-Malate. (S)-Malate + CoA <=> Acetyl-CoA + H2O + Glyoxylate (R00472, EC 2.3.3.9). Catalysed by malate synthase: T261_1839. Alternatively: L-Malyl-CoA <=> Acetyl-CoA + Glyoxylate (R00473, EC 4.1.3.24). Catalysed by malyl-CoA/(S)-citramalyl-CoA lyase: T261_4311. Then: L-Malyl-CoA + H2O <=> (S)-Malate + CoA (R10612). No gene is listed for this reaction.
(6) (S)-Malate <=> Oxaloacetate. Reaction R00342 (T261_3233), as in step 10 of module M00009.

Pyrimidine deoxyribonucleotide biosynthesis, UDP => dTTP (module M00938, complete in this genome):
(1) UDP <=> dUDP. Reaction R02018 (T261_2280, T261_2820, T261_2821), as in step 7 of module M00053.
(2) dUDP <=> dUTP. Reaction R02331 (T261_5460), as in step 8 of module M00053.
(3) dUTP <=> dUMP. dUTP + H2O <=> dUMP + Diphosphate (R02100, EC 3.6.1.23). Catalysed by dUTP diphosphatase: T261_2160.
(4) dUMP <=> dTMP. dUMP + 5,10-Methylenetetrahydrofolate <=> Dihydrofolate + dTMP (R02101, EC 2.1.1.45). Catalysed by thymidylate synthase: T261_7004. Alternatively: 5,10-Methylenetetrahydrofolate + dUMP + NADPH + H+ <=> Tetrahydrofolate + dTMP + NADP+ (R06613, EC 2.1.1.148). Catalysed by thymidylate synthase (FAD): T261_2346.
(5) dTMP <=> dTDP. ATP + dTMP <=> ADP + dTDP (R02094, EC 2.7.4.9). Catalysed by dTMP kinase: T261_3764.
(6) dTDP <=> dTTP. ATP + dTDP <=> ADP + dTTP (R02093, EC 2.7.4.6). Catalysed by nucleoside-diphosphate kinase: T261_5460.

UDP-MurNAc biosynthesis, Fru-6P => UDP-MurNAc (module M00995, complete in this genome):
(1) D-Fructose 6-phosphate <=> D-Glucosamine 6-phosphate. L-Glutamine + D-Fructose 6-phosphate <=> L-Glutamate + D-Glucosamine 6-phosphate (R00768, EC 2.6.1.16). Catalysed by glutamine---fructose-6-phosphate transaminase (isomerizing): T261_4704, T261_5309.
(2) D-Glucosamine 6-phosphate <=> alpha-D-Glucosamine 1-phosphate. alpha-D-Glucosamine 1-phosphate <=> D-Glucosamine 6-phosphate (R02060, EC 5.4.2.10). Catalysed by phosphoglucosamine mutase: T261_4701.
(3) alpha-D-Glucosamine 1-phosphate <=> N-Acetyl-alpha-D-glucosamine 1-phosphate. Acetyl-CoA + alpha-D-Glucosamine 1-phosphate <=> CoA + N-Acetyl-alpha-D-glucosamine 1-phosphate (R05332, EC 2.3.1.157). Catalysed by bifunctional UDP-N-acetylglucosamine pyrophosphorylase / glucosamine-1-phosphate N-acetyltransferase: T261_4962.
(4) N-Acetyl-alpha-D-glucosamine 1-phosphate <=> UDP-N-acetyl-alpha-D-glucosamine. UTP + N-Acetyl-alpha-D-glucosamine 1-phosphate <=> Diphosphate + UDP-N-acetyl-alpha-D-glucosamine (R00416, EC 2.7.7.23). Catalysed by bifunctional UDP-N-acetylglucosamine pyrophosphorylase / glucosamine-1-phosphate N-acetyltransferase: T261_4962.
(5) UDP-N-acetyl-alpha-D-glucosamine <=> UDP-N-acetyl-3-(1-carboxyvinyl)-D-glucosamine. Phosphoenolpyruvate + UDP-N-acetyl-alpha-D-glucosamine <=> UDP-N-acetyl-3-(1-carboxyvinyl)-D-glucosamine + Orthophosphate (R00660, EC 2.5.1.7). Catalysed by UDP-N-acetylglucosamine 1-carboxyvinyltransferase: T261_2058, T261_5153.
(6) UDP-N-acetyl-3-(1-carboxyvinyl)-D-glucosamine <=> UDP-N-acetylmuramate. UDP-N-acetylmuramate + NAD+ <=> UDP-N-acetyl-3-(1-carboxyvinyl)-D-glucosamine + NADH + H+ (R03191, EC 1.3.1.98). Catalysed by UDP-N-acetylmuramate dehydrogenase: T261_4645. Alternatively: UDP-N-acetylmuramate + NADP+ <=> UDP-N-acetyl-3-(1-carboxyvinyl)-D-glucosamine + NADPH + H+ (R03192, EC 1.3.1.98). Catalysed by UDP-N-acetylmuramate dehydrogenase: T261_4645.

NAD biosynthesis, aspartate => quinolinate => NAD (module M00115, complete in this genome):
(1) L-Aspartate <=> Iminoaspartate. L-Aspartate + Oxygen <=> Iminoaspartate + Hydrogen peroxide (R00481, EC 1.4.3.16). Catalysed by L-aspartate oxidase: T261_3671.
(2) Iminoaspartate <=> Quinolinate. Quinolinate + 2 H2O + Orthophosphate <=> Iminoaspartate + Glycerone phosphate (R04292, EC 2.5.1.72). Catalysed by quinolinate synthase: T261_6011.
(3) Quinolinate <=> Nicotinate D-ribonucleotide. Nicotinate D-ribonucleotide + Diphosphate + CO2 <=> Quinolinate + 5-Phospho-alpha-D-ribose 1-diphosphate (R03348, EC 2.4.2.19). Catalysed by nicotinate-nucleotide pyrophosphorylase (carboxylating): T261_3670, T261_7652.
(4) Nicotinate D-ribonucleotide <=> Deamino-NAD+. ATP + Nicotinate D-ribonucleotide <=> Diphosphate + Deamino-NAD+ (R03005, EC 2.7.7.18). Catalysed by nicotinate-nucleotide adenylyltransferase: T261_5485.
(5) Deamino-NAD+ <=> NAD+. ATP + Deamino-NAD+ + Ammonia <=> AMP + Diphosphate + NAD+ (R00189, EC 6.3.1.5). Catalysed by NAD+ synthase: T261_2612. Alternatively: ATP + Deamino-NAD+ + L-Glutamine + H2O <=> AMP + Diphosphate + NAD+ + L-Glutamate (R00257, EC 6.3.5.1). Catalysed by NAD+ synthase (glutamine-hydrolysing): T261_5912.

Threonine biosynthesis, aspartate => homoserine => threonine (module M00018, complete in this genome):
(1) L-Aspartate <=> 4-Phospho-L-aspartate. Reaction R00480 (T261_3842), as in step 1 of module M00016.
(2) 4-Phospho-L-aspartate <=> L-Aspartate 4-semialdehyde. Reaction R02291 (T261_3841, T261_5426), as in step 2 of module M00016.
(3) L-Aspartate 4-semialdehyde <=> L-Homoserine. L-Homoserine + NAD+ <=> L-Aspartate 4-semialdehyde + NADH + H+ (R01773, EC 1.1.1.3). Catalysed by homoserine dehydrogenase: T261_2716. Alternatively: L-Homoserine + NADP+ <=> L-Aspartate 4-semialdehyde + NADPH + H+ (R01775, EC 1.1.1.3). Catalysed by homoserine dehydrogenase: T261_2716.
(4) L-Homoserine <=> O-Phospho-L-homoserine. ATP + L-Homoserine <=> ADP + O-Phospho-L-homoserine (R01771, EC 2.7.1.39). Catalysed by homoserine kinase: T261_2714.
(5) O-Phospho-L-homoserine <=> L-Threonine. O-Phospho-L-homoserine + H2O <=> L-Threonine + Orthophosphate (R01466, EC 4.2.3.1). Catalysed by threonine synthase: T261_2715, T261_3418.

Purine degradation, xanthine => urea (module M00546, complete in this genome):
(1) Xanthine <=> Urate. Xanthine + NAD+ + H2O <=> Urate + NADH + H+ (R02103, EC 1.17.1.4). Catalysed by xanthine dehydrogenase YagR molybdenum-binding subunit: T261_0980, T261_1935, T261_7446; xanthine dehydrogenase YagS FAD-binding subunit: T261_0981, T261_1936, T261_7447; xanthine dehydrogenase small subunit: T261_7901; xanthine dehydrogenase large subunit: T261_7900; xanthine dehydrogenase YagT iron-sulfur-binding subunit: T261_07733, T261_0982, T261_1937.
(2) Urate <=> 5-Hydroxyisourate. Urate + Oxygen + H2O <=> 5-Hydroxyisourate + Hydrogen peroxide (R02106, EC 1.7.3.3). Catalysed by urate oxidase: T261_1848.
(3) 5-Hydroxyisourate <=> 5-Hydroxy-2-oxo-4-ureido-2,5-dihydro-1H-imidazole-5-carboxylate. 5-Hydroxyisourate + H2O <=> 5-Hydroxy-2-oxo-4-ureido-2,5-dihydro-1H-imidazole-5-carboxylate (R06601, EC 3.5.2.17). Catalysed by 5-hydroxyisourate hydrolase: T261_1849.
(4) 5-Hydroxy-2-oxo-4-ureido-2,5-dihydro-1H-imidazole-5-carboxylate <=> (S)-Allantoin. 5-Hydroxy-2-oxo-4-ureido-2,5-dihydro-1H-imidazole-5-carboxylate <=> (S)-Allantoin + CO2 (R06604, EC 4.1.1.97). Catalysed by 2-oxo-4-hydroxy-4-carboxy-5-ureidoimidazoline decarboxylase: T261_1850, T261_3165.
(5) (S)-Allantoin <=> Allantoate. (S)-Allantoin + H2O <=> Allantoate (R02425, EC 3.5.2.5). Catalysed by allantoinase: T261_1831.
(6) Allantoate <=> Urea. Allantoate + H2O <=> (S)-Ureidoglycolate + Urea (R02422, EC 3.5.3.4). Catalysed by allantoicase: T261_1830, T261_5416.

Adenine ribonucleotide degradation, AMP => Urate (module M00958, complete in this genome):
(1) AMP <=> IMP. Reaction R00181. No gene is listed for this step.
(2) IMP <=> Inosine. IMP + H2O <=> Inosine + Orthophosphate (R01126, EC 3.1.3.5). Catalysed by 5'-nucleotidase: T261_3530, T261_6682; 5'-nucleotidase: T261_5257.
(3) From the substrate of step 1: AMP <=> Adenosine. AMP + H2O <=> Adenosine + Orthophosphate (R00183, EC 3.1.3.5). Catalysed by 5'-nucleotidase: T261_3530, T261_6682; 5'-nucleotidase: T261_5257.
(4) Adenosine <=> Inosine. Adenosine + H2O <=> Inosine + Ammonia (R01560, EC 3.5.4.4). Catalysed by adenosine deaminase: T261_0216, T261_3136, T261_4646, T261_6961; purine-nucleoside/S-methyl-5'-thioadenosine phosphorylase / adenosine deaminase: T261_6091.
(5) Inosine <=> Hypoxanthine. Inosine + Orthophosphate <=> Hypoxanthine + alpha-D-Ribose 1-phosphate (R01863, EC 2.4.2.1). Catalysed by purine-nucleoside phosphorylase: T261_3117; purine-nucleoside/S-methyl-5'-thioadenosine phosphorylase / adenosine deaminase: T261_6091.
(6) Hypoxanthine <=> Xanthine. Hypoxanthine + NAD+ + H2O <=> Xanthine + NADH + H+ (R01768, EC 1.17.1.4). Catalysed by xanthine dehydrogenase YagR molybdenum-binding subunit: T261_0980, T261_1935, T261_7446; xanthine dehydrogenase YagS FAD-binding subunit: T261_0981, T261_1936, T261_7447; xanthine dehydrogenase small subunit: T261_7901; xanthine dehydrogenase large subunit: T261_7900; xanthine dehydrogenase YagT iron-sulfur-binding subunit: T261_07733, T261_0982, T261_1937.
(7) Xanthine <=> Urate. Reaction R02103 (T261_0980, T261_1935, T261_7446, T261_0981, T261_1936, T261_7447, T261_7901, T261_7900, T261_07733, T261_0982, T261_1937), as in step 1 of module M00546.

Menaquinone biosynthesis, futalosine pathway (module M00930, complete in this genome):
(1) Chorismate <=> 3-[(1-Carboxyvinyl)oxy]benzoate. Chorismate <=> 3-[(1-Carboxyvinyl)oxy]benzoate + H2O (R10666, EC 4.2.1.151). Catalysed by chorismate dehydratase: T261_4577.
(2) 3-[(1-Carboxyvinyl)oxy]benzoate <=> 6-Amino-6-deoxyfutalosine. S-Adenosyl-L-methionine + 3-[(1-Carboxyvinyl)oxy]benzoate + H2O <=> 6-Amino-6-deoxyfutalosine + L-Methionine + HCO3- (R10667, EC 2.5.1.120). Catalysed by aminodeoxyfutalosine synthase: T261_4549.
(3) 6-Amino-6-deoxyfutalosine <=> Futalosine. 6-Amino-6-deoxyfutalosine + H2O <=> Futalosine + Ammonia (R10695, EC 3.5.4.40). Catalysed by aminodeoxyfutalosine deaminase: T261_2407.
(4) Futalosine <=> Dehypoxanthine futalosine. Futalosine + H2O <=> Dehypoxanthine futalosine + Hypoxanthine (R08587, EC 3.2.2.26). Catalysed by futalosine hydrolase: T261_3374.
(5) Dehypoxanthine futalosine <=> Cyclic dehypoxanthine futalosine. Dehypoxanthine futalosine + S-Adenosyl-L-methionine <=> Cyclic dehypoxanthine futalosine + 5'-Deoxyadenosine + L-Methionine (R08588, EC 1.21.98.1). Catalysed by cyclic dehypoxanthinyl futalosine synthase: T261_4580.
(6) Cyclic dehypoxanthine futalosine <=> 1,4-Dihydroxy-6-naphthoate. Cyclic dehypoxanthine futalosine <=> 1,4-Dihydroxy-6-naphthoate + Glycerone (R08589, EC 4.1.99.29). Catalysed by 5,8-dihydroxy-2-naphthoate synthase: T261_3375.

Ornithine-ammonia cycle (module M00978, complete in this genome):
(1) Ammonia <=> L-Glutamine. ATP + L-Glutamate + Ammonia <=> ADP + Orthophosphate + L-Glutamine (R00253, EC 6.3.1.2). Catalysed by glutamine synthetase: T261_1148, T261_5916, T261_5947, T261_5976, T261_6636.
(2) L-Glutamine <=> Carbamoyl phosphate. 2 ATP + L-Glutamine + HCO3- + H2O <=> 2 ADP + Orthophosphate + L-Glutamate + Carbamoyl phosphate (R00575, EC 6.3.5.5). Catalysed by carbamoyl-phosphate synthase large subunit: T261_07027, T261_2137; carbamoyl-phosphate synthase small subunit: T261_07026, T261_2136.
(3) Carbamoyl phosphate <=> L-Citrulline. Carbamoyl phosphate + L-Ornithine <=> Orthophosphate + L-Citrulline (R01398, EC 2.1.3.3). Catalysed by ornithine carbamoyltransferase: T261_2073.
(4) L-Citrulline <=> N-(L-Arginino)succinate. ATP + L-Citrulline + L-Aspartate <=> AMP + Diphosphate + N-(L-Arginino)succinate (R01954, EC 6.3.4.5). Catalysed by argininosuccinate synthase: T261_6677.
(5) N-(L-Arginino)succinate <=> L-Arginine. N-(L-Arginino)succinate <=> Fumarate + L-Arginine (R01086, EC 4.3.2.1). Catalysed by argininosuccinate lyase: T261_6678.
(6) L-Arginine <=> CO2 + Ammonia. L-Arginine + 2 H2O <=> L-Ornithine + CO2 + 2 Ammonia (R13308, EC 3.5.3.27). Catalysed by arginine dihydrolase: T261_3879.

Ornithine biosynthesis, glutamate => ornithine (module M00028, complete in this genome):
(1) L-Glutamate <=> N-Acetyl-L-glutamate. Acetyl-CoA + L-Glutamate <=> CoA + N-Acetyl-L-glutamate (R00259, EC 2.3.1.1). Catalysed by amino-acid N-acetyltransferase: T261_3665; glutamate N-acetyltransferase / amino-acid N-acetyltransferase: T261_6668; N-acetylglutamate synthase: T261_2927.
(2) N-Acetyl-L-glutamate <=> N-Acetyl-L-glutamate 5-phosphate. ATP + N-Acetyl-L-glutamate <=> ADP + N-Acetyl-L-glutamate 5-phosphate (R02649, EC 2.7.2.8). Catalysed by acetylglutamate kinase: T261_6669.
(3) N-Acetyl-L-glutamate 5-phosphate <=> N-Acetyl-L-glutamate 5-semialdehyde. N-Acetyl-L-glutamate 5-semialdehyde + Orthophosphate + NADP+ <=> N-Acetyl-L-glutamate 5-phosphate + NADPH + H+ (R03443, EC 1.2.1.38). Catalysed by N-acetyl-gamma-glutamyl-phosphate reductase: T261_6667.
(4) N-Acetyl-L-glutamate 5-semialdehyde <=> N-Acetylornithine. N-Acetylornithine + 2-Oxoglutarate <=> N-Acetyl-L-glutamate 5-semialdehyde + L-Glutamate (R02283, EC 2.6.1.11). Catalysed by acetylornithine/N-succinyldiaminopimelate aminotransferase: T261_6670.
(5) N-Acetylornithine <=> L-Ornithine. N-Acetylornithine + L-Glutamate <=> L-Ornithine + N-Acetyl-L-glutamate (R02282, EC 2.3.1.35). Catalysed by glutamate N-acetyltransferase / amino-acid N-acetyltransferase: T261_6668.

Guanine ribonucleotide biosynthesis, IMP => GDP,GTP (module M00050, complete in this genome):
(1) IMP <=> Xanthosine 5'-phosphate. IMP + NAD+ + H2O <=> Xanthosine 5'-phosphate + NADH + H+ (R01130, EC 1.1.1.205). Catalysed by IMP dehydrogenase: T261_4730, T261_4731.
(2) Xanthosine 5'-phosphate <=> GMP. ATP + Xanthosine 5'-phosphate + Ammonia <=> AMP + Diphosphate + GMP (R01230, EC 6.3.5.2). Catalysed by GMP synthase (glutamine-hydrolysing): T261_3298. Alternatively: ATP + Xanthosine 5'-phosphate + L-Glutamine + H2O <=> AMP + Diphosphate + GMP + L-Glutamate (R01231, EC 6.3.5.2). Catalysed by GMP synthase (glutamine-hydrolysing): T261_3298.
(3) GMP <=> GDP. ATP + GMP <=> ADP + GDP (R00332, EC 2.7.4.8). Catalysed by guanylate kinase: T261_6778.
(4) GDP <=> GTP. ATP + GDP <=> ADP + GTP (R00330, EC 2.7.4.6). Catalysed by nucleoside-diphosphate kinase: T261_5460.

Pyrimidine ribonucleotide biosynthesis, UMP => UDP/UTP,CDP/CTP (module M00052, complete in this genome):
(1) UMP <=> UDP. ATP + UMP <=> ADP + UDP (R00158, EC 2.7.4.22). Catalysed by uridylate kinase: T261_2429.
(2) UDP <=> UTP. ATP + UDP <=> ADP + UTP (R00156, EC 2.7.4.6). Catalysed by nucleoside-diphosphate kinase: T261_5460.
(3) UTP <=> CTP. ATP + UTP + Ammonia <=> ADP + Orthophosphate + CTP (R00571, EC 6.3.4.2). Catalysed by CTP synthase: T261_6394. Alternatively: ATP + UTP + L-Glutamine + H2O <=> ADP + Orthophosphate + CTP + L-Glutamate (R00573, EC 6.3.4.2). Catalysed by CTP synthase: T261_6394.
(4) CTP <=> CDP. ATP + CDP <=> ADP + CTP (R00570, EC 2.7.4.6). Catalysed by nucleoside-diphosphate kinase: T261_5460.

Ectoine biosynthesis, aspartate => ectoine (module M00033, complete in this genome):
(1) L-Aspartate <=> 4-Phospho-L-aspartate. Reaction R00480 (T261_3842), as in step 1 of module M00016.
(2) 4-Phospho-L-aspartate <=> L-Aspartate 4-semialdehyde. Reaction R02291 (T261_3841, T261_5426), as in step 2 of module M00016.
(3) L-Aspartate 4-semialdehyde <=> L-2,4-Diaminobutanoate. L-Glutamate + L-Aspartate 4-semialdehyde <=> 2-Oxoglutarate + L-2,4-Diaminobutanoate (R06977, EC 2.6.1.76). Catalysed by diaminobutyrate-2-oxoglutarate transaminase: T261_02418, T261_6281.
(4) L-2,4-Diaminobutanoate <=> N(gamma)-Acetyldiaminobutyrate. L-2,4-Diaminobutanoate + Acetyl-CoA <=> N(gamma)-Acetyldiaminobutyrate + CoA (R06978, EC 2.3.1.178). Catalysed by L-2,4-diaminobutyric acid acetyltransferase: T261_6282.
